C4 photosynthetic carbon assimilation cycle, PEPCK type in Klebsiella oxytoca
Subsystem of Klebsiella_oxytoca_Metacyc (JunGeng/Microbiota-D3), a genome-scale metabolic model of Klebsiella oxytoca. It holds 6 reactions and 10 genes.

1. carbonic anhydrase;carbonate dehydratase;beta-carbonic anhydrase (RXN0-5224), EC 4.2.1.1
   hydrogencarbonate + H+ <=> CO2 + H2O  (system)
   Genes: WP_004119381.1 or WP_032751514.1
   Evidence: PMID 2433278

2. alanine aminotransferase;alanine:2-oxoglutarate aminotransferase;alanine transaminase;glutamatemdashpyruvate aminotransferase;L-alanine:2-oxoglutarate aminotransferase (ALANINE-AMINOTRANSFERASE-RXN), EC 2.6.1.2
   2-oxoglutarate + L-alanine <=> L-glutamate + pyruvate  (system)
   Genes: WP_004852849.1 or WP_009654875.1

3. aspartate aminotransferase;aspartate transaminase (ASPAMINOTRANS-RXN), EC 2.6.1.1
   2-oxoglutarate + L-aspartate <=> L-glutamate + oxaloacetate  (system)
   Genes: WP_009653304.1 or WP_014837999.1

4. phosphoenolpyruvate carboxykinase (ATP) (PEPCARBOXYKIN-RXN), EC 4.1.1.49
   ATP + oxaloacetate => ADP + CO2 + phosphoenolpyruvate  (system)
   Genes: WP_014227066.1 or WP_014229780.1

5. phosphoenolpyruvate carboxylase (PEPCARBOX-RXN), EC 4.1.1.31
   hydrogencarbonate + phosphoenolpyruvate => oxaloacetate + phosphate  (system)
   Genes: WP_032747324.1

6. malate dehydrogenase (oxaloacetate-decarboxylating) (NADP+) (MALIC-NADP-RXN), EC 1.1.1.40
   (S)-malate + NADP+ => CO2 + NADPH + pyruvate  (system)
   Genes: WP_004853066.1

Genes: WP_004119381.1, WP_032751514.1, WP_004852849.1, WP_009654875.1, WP_009653304.1, WP_014837999.1, WP_014227066.1, WP_014229780.1, WP_032747324.1, WP_004853066.1